One subsystem of Sco4, a genome-scale metabolic model of Streptomyces coelicolor A3(2): 42 reactions and 22 genes.

1. L-prolyladenylate synthase
   H+ + ATP + L-Proline → Diphosphate + L-prolyl-AMP  (cytoplasm)
   Genes: SCO5891

2. L-prolyladenylate-PCP transaminoacylase
   peptidyl carrier protein (redO) + L-prolyl-AMP → H+ + AMP + L-prolyl-[peptidyl carrier protein] (redO)  (cytoplasm)
   Genes: SCO5889

3. L-prolyl-RedO oxidase
   2 FAD + L-prolyl-[peptidyl carrier protein] (redO) → H+ + 2 FADH2 + L-pyrrolyl-[peptidyl carrier protein] (redO)  (cytoplasm)
   Genes: SCO5879

4. pyrrole-2-carboxyl intermediate transferase
   L-pyrrolyl-[peptidyl carrier protein] (redO) + redX-ketoacyl synthases domain → peptidyl carrier protein (redO) + L-pyrrolyl-redX-ketoacyl synthases domain  (cytoplasm)
   Genes: SCO5878

5. beta-keto-beta-pyrrolyl-propanoyl-[acyl-carrier-protein] synthase
   H+ + L-pyrrolyl-redX-ketoacyl synthases domain + Malonyl-[acyl-carrier protein] (specific to RED(redN)) → CO2 + redX-ketoacyl synthases domain + beta-keto-beta-pyrrolyl-propanoyl-[acyl-carrier-protein] (redN)  (cytoplasm)
   Genes: SCO5878 and SCO5890

6. L-serine acyltransferase/alpha-oxoamine synthase
   L-Serine + beta-keto-beta-pyrrolyl-propanoyl-[acyl-carrier-protein] (redN) → H2O + CO2 + acyl carrier protein (specific to RED(redN)) + 4-hydroxy-2,2'-bipyrrole-5-methanol  (cytoplasm)
   Genes: SCO5890

7. Malonyl-CoA-ACP transacylase (undecylprodigiosin ACP (redN)), EC 2.3.1.39
   Malonyl-CoA + acyl carrier protein (specific to RED(redN)) ⇌ CoA + Malonyl-[acyl-carrier protein] (specific to RED(redN))  (cytoplasm)
   Genes: SCO2387 and SCO5890

8. 4-hydroxy-2,2'-bipyrrole-5-methanol methyltransferase
   S-Adenosyl-L-methionine + 4-hydroxy-2,2'-bipyrrole-5-methanol → H+ + S-Adenosyl-L-homocysteine + 4-methoxy-2,2'-bipyrrole-5-methanol  (cytoplasm)
   Genes: SCO5895

9. 4-methoxy-2,2'-bipyrrole-5-methanol dehydrogenase
   NAD+ + 4-methoxy-2,2'-bipyrrole-5-methanol → H+ + NADH + 4-methoxy-2,2'-bipyrrole-5-carboxaldehyde  (cytoplasm)

10. undecylprodigiosin synthase
   H2O + ATP + 2-undecylpyrrole + 4-methoxy-2,2'-bipyrrole-5-carboxaldehyde → 2 H+ + AMP + 2 Phosphate + undecylprodigiosin  (cytoplasm)
   Genes: SCO5896

11. Malonyl-CoA-ACP transacylase (undecylprodigiosin ACP (redQ)), EC 2.3.1.39
   Malonyl-CoA + acyl carrier protein (specific to RED(redQ)) ⇌ CoA + Malonyl-[acyl-carrier protein] (specific to RED(redQ))  (cytoplasm)
   Genes: SCO2387 and SCO5887

12. 3-oxoacyl-[acyl-carrier-protein] synthase (n-C8:0), EC 2.3.1.41
   H+ + Malonyl-[acyl-carrier protein] (specific to RED(redQ)) + Hexanoyl-ACP (n-C6:0ACP) → CO2 + acyl carrier protein (specific to RED(redQ)) + 3-Oxooctanoyl-[acyl-carrier protein]  (cytoplasm)
   Genes: SCO5886

13. 3-oxoacyl-[acyl-carrier-protein] reductase (n-C8:0), EC 1.1.1.100
   NADPH + H+ + 3-Oxooctanoyl-[acyl-carrier protein] ⇌ NADP+ + (R)-3-Hydroxyoctanoyl-[acyl-carrier protein]  (cytoplasm)
   Genes: SCO1815 or SCO1345 or SCO1346 or SCO4501 or SCO1831 or SCO4681 or SCO0330

14. 3-hydroxyacyl-[acyl-carrier-protein] dehydratase (n-C8:0), EC 4.2.1.58
   (R)-3-Hydroxyoctanoyl-[acyl-carrier protein] → H2O + trans-Oct-2-enoyl-[acyl-carrier protein]  (cytoplasm)

15. enoyl-[acyl-carrier-protein] reductase (NADH) (n-C8:0), EC 1.3.1.9
   H+ + NADH + trans-Oct-2-enoyl-[acyl-carrier protein] → NAD+ + Octanoyl-ACP (n-C8:0ACP)  (cytoplasm)
   Genes: SCO1814

16. 3-oxoacyl-[acyl-carrier-protein] synthase (n-C10:0), EC 2.3.1.41
   H+ + Malonyl-[acyl-carrier protein] (specific to RED(redQ)) + Octanoyl-ACP (n-C8:0ACP) → CO2 + acyl carrier protein (specific to RED(redQ)) + 3-Oxodecanoyl-[acyl-carrier protein]  (cytoplasm)
   Genes: SCO5886

17. 3-oxoacyl-[acyl-carrier-protein] reductase (n-C10:0), EC 1.1.1.100
   NADPH + H+ + 3-Oxodecanoyl-[acyl-carrier protein] ⇌ NADP+ + (R)-3-Hydroxydecanoyl-[acyl-carrier protein]  (cytoplasm)
   Genes: SCO1815 or SCO1345 or SCO1346 or SCO4501 or SCO1831 or SCO4681 or SCO0330

18. 3-hydroxyacyl-[acyl-carrier-protein] dehydratase (n-C10:0), EC 4.2.1.58
   (R)-3-Hydroxydecanoyl-[acyl-carrier protein] → H2O + trans-Dec-2-enoyl-[acyl-carrier protein]  (cytoplasm)

19. enoyl-[acyl-carrier-protein] reductase (NADH) (n-C10:0), EC 1.3.1.9
   H+ + NADH + trans-Dec-2-enoyl-[acyl-carrier protein] → NAD+ + Decanoyl-ACP (n-C10:0ACP)  (cytoplasm)
   Genes: SCO1814

20. 3-oxoacyl-[acyl-carrier-protein] synthase (n-C12:0), EC 2.3.1.41
   H+ + Malonyl-[acyl-carrier protein] (specific to RED(redQ)) + Decanoyl-ACP (n-C10:0ACP) → CO2 + acyl carrier protein (specific to RED(redQ)) + 3-Oxododecanoyl-[acyl-carrier protein]  (cytoplasm)
   Genes: SCO5886

21. 3-oxoacyl-[acyl-carrier-protein] reductase (n-C12:0), EC 1.1.1.100
   NADPH + H+ + 3-Oxododecanoyl-[acyl-carrier protein] ⇌ NADP+ + (R)-3-Hydroxydodecanoyl-[acyl-carrier protein]  (cytoplasm)
   Genes: SCO1815 or SCO1345 or SCO1346 or SCO4501 or SCO1831 or SCO4681 or SCO0330

22. 3-hydroxyacyl-[acyl-carrier-protein] dehydratase (n-C12:0), EC 4.2.1.58
   (R)-3-Hydroxydodecanoyl-[acyl-carrier protein] → H2O + trans-Dodec-2-enoyl-[acyl-carrier protein]  (cytoplasm)

23. enoyl-[acyl-carrier-protein] reductase (NADH) (n-C12:0), EC 1.3.1.9
   H+ + NADH + trans-Dodec-2-enoyl-[acyl-carrier protein] → NAD+ + Dodecanoyl-ACP (n-C12:0ACP) (redQ)  (cytoplasm)
   Genes: SCO1814

24. dodecanoyl-redQ thioesterase
   H2O + Dodecanoyl-ACP (n-C12:0ACP) (redQ) → H+ + Dodecanoate (n-C12:0) + acyl carrier protein (specific to RED(redQ))  (cytoplasm)
   Genes: SCO5894

25. acyl-[acyl-carrier-protein] synthetase  (n-C12:0), EC 6.2.1.20
   ATP + Dodecanoate (n-C12:0) + acyl carrier protein (specific to RED(redL)) → AMP + Diphosphate + Dodecanoyl-ACP (n-C12:0ACP) (redL)  (cytoplasm)
   Genes: SCO5892

26. 3-oxoacyl-[acyl-carrier-protein] synthase (n-C14:0), EC 2.3.1.41
   Malonyl-CoA + H+ + Dodecanoyl-ACP (n-C12:0ACP) (redL) → CoA + CO2 + 3-Oxotetradecanoyl-[acyl-carrier protein]  (cytoplasm)
   Genes: SCO5892

27. glycine acyltransferase/alpha-oxoamine synthase
   Glycine + 3-Oxotetradecanoyl-[acyl-carrier protein] → H2O + CO2 + acyl carrier protein (specific to RED(redL)) + 2-undecyl-4-pyrrolinone  (cytoplasm)
   Genes: SCO5892

28. dodecanoyl imtermediate transferase
   acyl carrier protein (specific to RED(redL)) + Dodecanoyl-ACP (n-C12:0ACP) (redQ) → acyl carrier protein (specific to RED(redQ)) + Dodecanoyl-ACP (n-C12:0ACP) (redL)  (cytoplasm)
   Genes: SCO5892

29. 2-undecyl-4-pyrrolinone reductase/dehydratase
   H+ + NADH + 2-undecyl-4-pyrrolinone → H2O + NAD+ + 2-undecylpyrrole  (cytoplasm)
   Genes: SCO5893

30. enoyl-[acyl-carrier-protein] reductase (NADPH) (n-C12:0), EC 1.3.1.10
   NADPH + H+ + trans-Dodec-2-enoyl-[acyl-carrier protein] → NADP+ + Dodecanoyl-ACP (n-C12:0ACP) (redQ)  (cytoplasm)
   Genes: SCO1814

31. enoyl-[acyl-carrier-protein] reductase (NADPH) (n-C10:0), EC 1.3.1.10
   NADPH + H+ + trans-Dec-2-enoyl-[acyl-carrier protein] → NADP+ + Decanoyl-ACP (n-C10:0ACP)  (cytoplasm)
   Genes: SCO1814

32. enoyl-[acyl-carrier-protein] reductase (NADPH) (n-C8:0), EC 1.3.1.10
   NADPH + H+ + trans-Oct-2-enoyl-[acyl-carrier protein] → NADP+ + Octanoyl-ACP (n-C8:0ACP)  (cytoplasm)
   Genes: SCO1814

33. beta-ketoacyl-ACP synthase (2) (undecylprodigiosin ACP)
   H+ + Acetyl-CoA + Malonyl-[acyl-carrier protein] (specific to RED(redQ)) → CoA + CO2 + Acetoacetyl-ACP (specific to RED(redQ))  (cytoplasm)
   Genes: SCO5888 and SCO5887

34. 3-oxoacyl-[acyl-carrier-protein] reductase (n-C4:0), EC 1.1.1.100
   NADPH + H+ + Acetoacetyl-ACP (specific to RED(redQ)) ⇌ NADP+ + (3R)-3-Hydroxyacyl-[acyl-carrier protein]  (cytoplasm)
   Genes: SCO1815 or SCO1345 or SCO1346 or SCO4501 or SCO1831 or SCO4681 or SCO0330

35. 3-hydroxyacyl-[acyl-carrier-protein] dehydratase (n-C4:0), EC 4.2.1.58
   (3R)-3-Hydroxyacyl-[acyl-carrier protein] → H2O + But-2-enoyl-[acyl-carrier protein]  (cytoplasm)

36. enoyl-[acyl-carrier-protein] reductase (NADH) (n-C4:0), EC 1.3.1.9
   H+ + NADH + But-2-enoyl-[acyl-carrier protein] → NAD+ + Butyryl-ACP (n-C4:0ACP)  (cytoplasm)
   Genes: SCO1814

37. 3-oxoacyl-[acyl-carrier-protein] synthase (n-C6:0), EC 2.3.1.41
   H+ + Malonyl-[acyl-carrier protein] (specific to RED(redQ)) + Butyryl-ACP (n-C4:0ACP) → CO2 + acyl carrier protein (specific to RED(redQ)) + 3-Oxohexanoyl-[acyl-carrier protein]  (cytoplasm)
   Genes: SCO5886

38. 3-oxoacyl-[acyl-carrier-protein] reductase (n-C6:0), EC 1.1.1.100
   NADPH + H+ + 3-Oxohexanoyl-[acyl-carrier protein] ⇌ NADP+ + (R)-3-Hydroxyhexanoyl-[acyl-carrier protein]  (cytoplasm)
   Genes: SCO1815 or SCO1345 or SCO1346 or SCO4501 or SCO1831 or SCO4681 or SCO0330

39. 3-hydroxyacyl-[acyl-carrier-protein] dehydratase (n-C6:0), EC 4.2.1.58
   (R)-3-Hydroxyhexanoyl-[acyl-carrier protein] → H2O + trans-Hex-2-enoyl-[acyl-carrier protein]  (cytoplasm)

40. enoyl-[acyl-carrier-protein] reductase (NADH) (n-C6:0), EC 1.3.1.9
   H+ + NADH + trans-Hex-2-enoyl-[acyl-carrier protein] → NAD+ + Hexanoyl-ACP (n-C6:0ACP)  (cytoplasm)
   Genes: SCO1814

41. enoyl-[acyl-carrier-protein] reductase (NADPH) (n-C6:0), EC 1.3.1.10
   NADPH + H+ + trans-Hex-2-enoyl-[acyl-carrier protein] → NADP+ + Hexanoyl-ACP (n-C6:0ACP)  (cytoplasm)
   Genes: SCO1814

42. enoyl-[acyl-carrier-protein] reductase (NADPH) (n-C4:0), EC 1.3.1.10
   NADPH + H+ + But-2-enoyl-[acyl-carrier protein] → NADP+ + Butyryl-ACP (n-C4:0ACP)  (cytoplasm)
   Genes: SCO1814

Genes: SCO2387, SCO5887, SCO5886, SCO1815, SCO1345, SCO1346, SCO4501, SCO1831, SCO4681, SCO0330, SCO1814, SCO5888, SCO5894, SCO5892, SCO5893, SCO5891, SCO5889, SCO5879, SCO5878, SCO5890, SCO5895, SCO5896

Subsystem: Undecylprodigiosin Biosynthesis